One subsystem of Phenylobacterium-zucineum (paromita98/RECONSTRUCTION-OF-GENOME-SCALE-METABOLIC-MODEL), a genome-scale metabolic model of Phenylobacterium zucineum: 4 reactions and 1 gene.

- Acetyl-CoA + L-Serine => CoA + O-Acetyl-L-serine in the cytosol. acetyl-CoA:L-serine O-acetyltransferase (EC 2.3.1.30), encoded by NC_011144_1_2518288_2517539.
- 2 GSH + Insulin <=> Oxidized glutathione + Insulin dithiol in the cytosol. Glutathione:protein-disulfide oxidoreductase (EC 1.8.4.2), no gene assigned.
- Oxidized glutathione + Protein dithiol <=> 2 GSH + Protein disulfide in the cytosol. Glutathione:protein-disulfide oxidoreductase (EC 1.8.4.2), no gene assigned.
- 2 GSH + glutaredoxin (oxidized) <=> Oxidized glutathione + glutaredoxin (reduced) in the cytosol. glutaredoxin reductase (EC 1.8.4.2), no gene assigned.

Subsystem: L-cysteine biosynthesis VII (from S-sulfo-L-cysteine)